One subsystem of CHCC10675 (Chrats-Melkonian/mi_cheese), a genome-scale metabolic model of an organism or community that the file does not name: 3 reactions and 1 gene.
The model file names no subsystems; reactions are grouped by the subsystem or pathway that their identifiers have in BiGG, VMH, KEGG or MetaCyc, so a group may be only a fragment of its pathway.

- Betaine aldehyde + H2O + Nicotinamide adenine dinucleotide -> Glycine betaine + 2 H+ + Nicotinamide adenine dinucleotide - reduced in the cytosol. Betaine-aldehyde dehydrogenase (EC 1.2.1.8), no gene assigned.
- Glycine + H+ + Lipoylprotein -> CO2 + S Aminomethyldihydrolipoylprotein in the cytosol. Glycine-cleavage complex (EC 1.4.4.2), encoded by CHCC10675_ID_22_132.
- 2-Oxobutanoate + Coenzyme A + Nicotinamide adenine dinucleotide -> CO2 + Nicotinamide adenine dinucleotide - reduced + Propanoyl-CoA in the cytosol. 2-Oxobutanoate dehydrogenase, cytosolic, encoded by CHCC10675_ID_22_132.

Subsystem: Glycine, serine and threonine metabolism